Pathway: Nitrogen metabolism - Paenibacillus sp. FA6
KEGG pathway pafa00910
Organism: Paenibacillus sp. FA6 (Prokaryotes > Bacteria > Bacilli > Paenibacillus)
Projected from a reference pathway through KEGG orthologs, so not all of it need apply to this organism.
Only part of this genome's gene assignments is listed here.
Class: Metabolism > Energy metabolism

## Reactions
* Ammonia => L-Glutamine. ATP + L-Glutamate + Ammonia <=> ADP + Orthophosphate + L-Glutamine (R00253, EC 6.3.1.2). Catalysed by glutamine synthetase: glnA (ACP8HI_10120).
